AGORA2 Escherichia coli KTE28: Unassigned
Organism: Escherichia coli KTE28
5 reactions and 9 genes.

1. Propanoate:CoA ligase (AMP-forming) irreversible (r0318i)
   ATP + proton + Propionate -> Propinol adenylate + Diphosphate  (cytosol)
   Genes: WP_001523682.1 or WEO_RS01715

2. Propinol Adenylate:Coa Ligase (AMP-Forming) Ec:6.2.1.17 Ec:6.2.1.1 (r0220)
   Propinol adenylate + Coenzyme A <-> AMP + proton + Propanoyl-CoA  (cytosol)
   Genes: WP_001523682.1 or WEO_RS01715

3. ATP:(R)-Glycerate 3-Phosphotransferase Ec:2.7.1.31 (r0339)
   ATP + D-glycerate -> 3-Phospho-D-glycerate + ADP + proton  (cytosol)
   Genes: (WEO_RS00420 or WEO_RS20500 or WP_001528252.1) or (WP_001296097.1 or WEO_RS10060 or WEO_RS14350)

4. Isocitrate:NADP+ Oxidoreductase (Decarboxylating) Ec:1.1.1.42 (r0422)
   Isocitrate + Nicotinamide adenine dinucleotide phosphate <-> oxalatosuccinate(3-) + proton + Nicotinamide adenine dinucleotide phosphate - reduced  (cytosol)
   Genes: WEO_RS17770

5. Oxalosuccinate:NADP+ Oxidoreductase (Decarboxylating) Ec:1.1.1.42 (r0082)
   oxalatosuccinate(3-) + proton -> 2-Oxoglutarate + Carbon dioxide  (cytosol)
   Genes: WEO_RS17770

Genes: WEO_RS17770, WP_001523682.1, WEO_RS01715, WEO_RS00420, WEO_RS20500, WP_001528252.1, WP_001296097.1, WEO_RS10060, WEO_RS14350